Metabolite Repair in an organism or community that the file does not name
Subsystem of NP_bin_2_pep (JianfengLiu1/Biohydrogen_GEMs_iMeta), a genome-scale metabolic model of an organism or community that the file does not name. It holds 8 reactions and 1 gene.
The model file names no subsystems; reactions are grouped by the subsystem or pathway that their identifiers have in BiGG, VMH, KEGG or MetaCyc, so a group may be only a fragment of its pathway.

- H2O + NADH → (R)-NADHX in the cytosol. NADH hydratase, encoded by NP_bin_2_GM001067 (can also be spontaneous).
- Adenosine 5'-(3-{5-[(2S)-5-carbamoyl-2-hydroxy-3,4-dihydropyridin-1-yl]-5-deoxy-?-D-ribofuranosyl} dihydrogen diphosphate) ⇌ (R)-NADHX in the cytosol. NADHX epimerase, no gene assigned.
- H2O + NADH → Adenosine 5'-(3-{5-[(2S)-5-carbamoyl-2-hydroxy-3,4-dihydropyridin-1-yl]-5-deoxy-?-D-ribofuranosyl} dihydrogen diphosphate) in the cytosol. NADH hydratase, encoded by NP_bin_2_GM001067 (can also be spontaneous).
- ADP + Adenosine 5'-(3-{5-[(2S)-5-carbamoyl-2-hydroxy-3,4-dihydropyridin-1-yl]-5-deoxy-?-D-ribofuranosyl} dihydrogen diphosphate) → AMP + H+ + NADH + Phosphate in the cytosol. NADHX dehydratase, no gene assigned.
- H2O + NADPH → (R)-NADPHX in the cytosol. NADPH hydratase, encoded by NP_bin_2_GM001067 (can also be spontaneous).
- (R)-NADPHX ⇌ (S)-NADPHX in the cytosol. NADPHX epimerase, no gene assigned.
- ADP + (S)-NADPHX → AMP + H+ + NADPH + Phosphate in the cytosol. NADPHX dehydratase, no gene assigned.
- H2O + NADPH → (S)-NADPHX in the cytosol. NADPH hydratase, encoded by NP_bin_2_GM001067 (can also be spontaneous).